Fructose and mannose metabolism in Escherichia coli G58 1
Subsystem of AGORA2 Escherichia coli G58 1, a genome-scale metabolic model of Escherichia coli G58 1, version 2.01. It holds 27 reactions and 45 genes.

1. 2-O-alpha-mannosyl-6-phosphate-D-glycerate hydrolase
   H2O + 2(alpha-D-Mannosyl-6-phosphate)-D-glycerate ⇌ D-glycerate + D-Mannose 6-phosphate  (cytosol)
   Genes: WP_000648976.1

2. Mannose-6-Phosphate Isomerase, EC 5.3.1.8
   D-Mannose 6-phosphate ⇌ D-Fructose 6-phosphate  (cytosol)
   Genes: BE95_RS11130 or WP_001170664.1 or BE95_RS13140
   KEGG R01819; MetaNetX MNXR101382

3. ADP:D-fructose-6-phosphate 1-phosphotransferase
   ADP + D-Fructose 6-phosphate ⇌ AMP + D-Fructose 1,6-bisphosphate + H+  (cytosol)
   Genes: BE95_RS03240 or WP_000350265.1 or WP_000621656.1 or WP_001300603.1 or BE95_RS00575

4. mannitol-1-phosphate 5-dehydrogenase, EC 1.1.1.17
   D-Mannitol 1-phosphate + NAD+ ⇌ D-Fructose 6-phosphate + H+ + NADH  (cytosol)
   Genes: (BE95_RS03975 or WP_000645420.1) or (WP_000645420.1 or BE95_RS03975)
   MetaNetX MNXR83262

5. sorbitol-6-phosphate dehydrogenase, EC 1.1.1.140
   NAD+ + D-Sorbitol 6-phosphate ⇌ D-Fructose 6-phosphate + H+ + NADH  (cytosol)
   Genes: BE95_RS08240 or BE95_RS08240
   MetaNetX MNXR84172

6. Phosphomannomutase, EC 5.4.2.8
   D-Mannose 1-phosphate ⇌ D-Mannose 6-phosphate  (cytosol)
   Genes: BE95_RS11135
   Rhea 11143; KEGG R01818; MetaNetX MNXR101729

7. alpha-D-mannosyl-3-phosphoglycerate phosphohydrolase
   2-(alpha-D-Mannosyl)-3-phosphoglycerate + H2O ⇌ H+ + 2(alpha-D-Mannosyl)-D-glycerate + phosphate  (cytosol)
   Genes: WP_001381038.1

8. ATP:erythritol 4-phosphotransferase
   ATP + Erythritol ⇌ ADP + D-Erythritol 4-phosphate  (cytosol)
   Genes: BE95_RS02380 or WP_000136788.1

9. L-fucose isomerase, EC 5.3.1.25
   L-fucose ⇌ L-fuculose  (cytosol)
   Genes: WP_000724153.1 or BE95_RS07760
   MetaNetX MNXR2192

10. L-fuculokinase, EC 2.7.1.51
   ATP + L-fuculose → ADP + L-Fuculose 1-phosphate + H+  (cytosol)
   Genes: BE95_RS07755 or WP_000808393.1
   MetaNetX MNXR2193

11. L-fuculose 1-phosphate aldolase, EC 4.1.2.17
   L-Fuculose 1-phosphate ⇌ Dihydroxyacetone phosphate + (S)-lactaldehyde  (cytosol)
   Genes: BE95_RS07770 or BE95_RS06350
   MetaNetX MNXR82812

12. D-Fructose 1-Phosphate D-Glyceraldehyde-3-Phosphate-Lyase, EC 4.1.2.13
   D-Fructose 1-phosphate ⇌ Dihydroxyacetone phosphate + D-Glyceraldehyde  (cytosol)
   Genes: BE95_RS07155
   Rhea 30854; KEGG R02568; MetaNetX MNXR99460

13. Rhamnulose-1-phosphate aldolase, EC 4.1.2.19
   L-Rhamnulose 1-phosphate ⇌ Dihydroxyacetone phosphate + (S)-lactaldehyde  (cytosol)
   Genes: WP_001179745.1 or BE95_RS02550
   MetaNetX MNXR84117

14. Triokinase, EC 2.7.1.28
   ATP + D-Glyceraldehyde → ADP + Glyceraldehyde 3-phosphate + H+  (cytosol)
   Genes: WP_001333621.1 or BE95_RS18400
   KEGG R01059; MetaNetX MNXR104940

15. Fucokinase, EC 2.7.1.52
   ATP + L-fucose → ADP + L-Fucose 1-phosphate + H+  (cytosol)
   Genes: WP_000091263.1 or BE95_RS10630
   MetaNetX MNXR99595

16. Hexokinase (D-Mannose:ATP), EC 2.7.1.1, 2.7.1.7
   ATP + D-Mannose → ADP + H+ + D-Mannose 6-phosphate  (cytosol)
   Rhea 11031; KEGG R01326; MetaNetX MNXR95795

17. Mannose-1-Phosphate Guanylyltransferase (GDP), EC 2.7.7.22
   GDP + H+ + D-Mannose 1-phosphate → GDP-alpha-D-mannose(2-) + phosphate  (cytosol)
   Genes: BE95_RS11130 or BE95_RS11130
   Rhea 12908; KEGG R00883; MetaNetX MNXR101376

18. GDP-D-Mannose Dehydratase, EC 4.2.1.47
   GDP-alpha-D-mannose(2-) → GDP-4-dehydro-6-deoxy-alpha-D-mannose(2-) + H2O  (cytosol)
   Genes: WP_000549035.1 or BE95_RS11100
   Rhea 23823; KEGG R00888; MetaNetX MNXR100377

19. GDP-L-Fucose Synthase, EC 1.1.1.271
   GDP-4-dehydro-6-deoxy-alpha-D-mannose(2-) + H+ + NADPH → GDP-L-fucose(2-) + NADP+  (cytosol)
   Genes: BE95_RS11105
   Rhea 18888; KEGG R05692; MetaNetX MNXR100108

20. Alpha-galactosidase (EC 3.2.1.22)
   H2O + mannotriose (beta-1,4) ⇌ D-Galactose + Melibiose  (cytosol)
   Genes: BE95_RS01430
   MetaNetX MNXR79744

21. mannitol 1 phosphatase
   H2O + D-Mannitol 1-phosphate → D-Mannitol + phosphate  (cytosol)
   Genes: BE95_RS16085
   MetaNetX MNXR33003

22. L-rhamnose isomerase, EC 5.3.1.14
   L-Rhamnose ⇌ L-Rhamnulose  (cytosol)
   Genes: (BE95_RS02545 or WP_001311268.1) or (WP_001311268.1 or BE95_RS02545)
   MetaNetX MNXR4630

23. rhamnulokinase, EC 2.7.1.5
   ATP + L-Rhamnulose → ADP + H+ + L-Rhamnulose 1-phosphate  (cytosol)
   Genes: WP_000144073.1 or BE95_RS02540
   MetaNetX MNXR4631

24. salicylaldehyde:NAD+ oxidoreductase
   H2O + NAD+ + Salicylaldehyde ⇌ 2 H+ + NADH + Salicylic acid, o-Hydroxybenzoic acid  (cytosol)
   Genes: WP_000799956.1 or BE95_RS04885

25. xylose isomerase, EC 5.3.1.5
   D-glucose ⇌ D-Fructose  (cytosol)
   Genes: (WP_001149591.1 or BE95_RS04145) or (WP_000789986.1 or BE95_RS01895)
   MetaNetX MNXR93649

26. Hexokinase (D-Fructose:ATP), EC 2.7.1.1, 2.7.1.4
   ATP + D-Fructose → ADP + D-Fructose 6-phosphate + H+  (cytosol)
   KEGG R00867; MetaNetX MNXR100614

27. Ketohexokinase, EC 2.7.1.3
   ATP + D-Fructose → ADP + D-Fructose 1-phosphate + H+  (cytosol)
   Genes: BE95_RS02145
   Rhea 18148; KEGG R00866; MetaNetX MNXR100936

Genes: BE95_RS03240, WP_000350265.1, WP_000621656.1, WP_001300603.1, BE95_RS00575, WP_000648976.1, WP_001381038.1, BE95_RS02380, WP_000136788.1, BE95_RS07155, WP_000724153.1, BE95_RS07760, BE95_RS07755, WP_000808393.1, BE95_RS07770, BE95_RS06350, WP_000091263.1, BE95_RS10630, BE95_RS11105, WP_000549035.1, BE95_RS11100, BE95_RS02145, BE95_RS03975, WP_000645420.1, BE95_RS11130, WP_001170664.1, BE95_RS13140, BE95_RS01430, BE95_RS16085, BE95_RS11135, BE95_RS02545, WP_001311268.1, WP_000144073.1, BE95_RS02540, WP_001179745.1, BE95_RS02550, BE95_RS08240, WP_000799956.1, BE95_RS04885, WP_001333621.1, BE95_RS18400, WP_001149591.1, BE95_RS04145, WP_000789986.1, BE95_RS01895